One subsystem of maranas_iVS941_09292015.sbml3 (dengxiao01/model_contorl), a genome-scale metabolic model of Methanosarcina acetivorans C2A: 14 reactions and 4 genes.
The model file names no subsystems; reactions are grouped by the subsystem or pathway that their identifiers have in BiGG, VMH, KEGG or MetaCyc, so a group may be only a fragment of its pathway.

1. mnxr101507c2c3
   Mg(2+) [extracellular region] ⇌ Mg(2+) [cytoplasm]
   Genes: MA_RS07460 or MA_RS07465 or corA

2. mnxr101958c2c3
   Ni(2+) [extracellular region] ⇌ Ni(2+) [cytoplasm]
   Genes: corA

3. mnxr96797c2c3
   chloride [extracellular region] ⇌ chloride [cytoplasm]
   Genes: MA_RS18820

4. mnxr96821c2c3
   Co(2+) [extracellular region] ⇌ Co(2+) [cytoplasm]
   Genes: MA_RS07460 or MA_RS07465 or corA

Boundary reactions, extracellular region, leaves the system: glycine betaine; Mg(2+); molybdate; Ni(2+); acetate; Cd(2+); citrate; chloride; Co(2+); Cu(2+).

Subsystem: Transport, Outer Membrane Porin